Tyrosine Biosynthesis (PW327393)

Organism: Stenotrophomonas maltophilia R551-3
Category: Metabolic
Propagated by homology from PW000806

Description
Tyrosine is one of the amino acid used in protein synthesis. The tyrosine biosynthesis pathways is connected with the chorismate biosynthesis pathway. Chorismate biosynthesis produce the chorismate, which can further be converted to prephenate by T-protein. Combined with cofactor, NAD, prephenate has been further converted to 4-Hydroxyphenylpyruvic acid by T-protein with generated NADH and carbon dioxide. Tyrosine aminotransferase catalyzes 4-Hydroxyphenylpyruvic acid to tyrosine, and also converts glutamic acid to oxoglutaric acid. Tyrosine will be further catalyzed into various molecules such as 2-iminoacetate, p-Cresol, 5'Deoxyadenosine and L-Methionine; or it will be exported from cell via the lysine exporter.